AGORA2 Staphylococcus epidermidis VCU120: Starch and sucrose metabolism
Organism: Staphylococcus epidermidis VCU120
5 reactions and 5 genes.

1. beta-fructofuranosidase (FFSD), EC 3.2.1.26
   Water + Sucrose 6-phosphate => D-Fructose + D-Glucose 6-phosphate  (cytosol)

2. 3 phospho D glyceroyl phosphate alpha D glucose 1 phosphate 6 phosphotransferase (G16BPS)
   3-Phospho-D-glyceroyl phosphate + D-Glucose 1-phosphate <=> 3-Phospho-D-glycerate + Alpha-D-Glucose 1,6-bisphosphate  (cytosol)
   Genes: SEVCU120_RS01525

3. Alpha-Glucosidase (MALT), EC 3.2.1.20
   Water + Maltose => 2 D-glucose  (cytosol)
   Genes: SEVCU120_RS10285 or EQW00_RS06725 [WP_002456500.1]

4. Sucrose:sucrose 1F-beta-D-fructosyltransferase (S1FBFRCTSLT)
   2 Sucrose <=> 1F-beta-D-Fructosylsucrose + D-glucose  (cytosol)
   Genes: EQW00_RS04735 [WP_001830368.1] or SEVCU120_RS04830

5. maltose-6-phosphate hydrolase (MALT6PH), EC 3.2.1.122
   Water + Maltose 6-phosphate => D-Glucose 6-phosphate + D-glucose  (cytosol)